Reactions with no subsystem in Escherichia coli str. K-12 substr. MG1655 (part 25 of 30)
Subsystem of iML1515_TFA (SchubertP/DeleteriousGenes), a genome-scale metabolic model of Escherichia coli str. K-12 substr. MG1655. It holds 5510 reactions and 2 genes.

4390. log reactant concentration of M_amp_c (V_LC_amp_c)
   5.70801 ∆rG' for R_ACS + 5.70801 ∆rG' for R_PPS + 5.70801 ∆rG' for R_NADDP + 5.70801 ∆rG' for R_ARGSS + 5.70801 ∆rG' for R_HPPK2 + 5.70801 ∆rG' for R_ADPT + 5.70801 ∆rG' for R_GTPDPK + 5.70801 ∆rG' for R_ASNS2 + 5.70801 ∆rG' for R_ADPRDP + 5.70801 ∆rG' for R_GMPS2 + 5.70801 ∆rG' for R_NTPP6 + 5.70801 ∆rG' for R_PRPPS + 5.70801 ∆rG' for R_NADS1 + 5.70801 ∆rG' for R_BPNT + 5.70801 ∆rG' for R_GMPS + 5.70801 ∆rG' for R_PACCOAL + 5.70801 ∆rG' for R_FACOAL160t2pp + 5.70801 ∆rG' for R_FACOAL180t2pp + 5.70801 ∆rG' for R_FACOAL80t2pp + 5.70801 ∆rG' for R_FACOAL60t2pp + 5.70801 ∆rG' for R_GDPDPK + 5.70801 ∆rG' for R_FACOAL100t2pp + 5.70801 ∆rG' for R_FACOAL120t2pp + 5.70801 ∆rG' for R_FACOAL140t2pp + 5.70801 ∆rG' for R_PDE1 + 5.70801 ∆rG' for R_ADNK1 + 5.70801 ∆rG' for R_SUCBZL + 5.70801 ∆rG' for R_2AGPEAT160 + 5.70801 ∆rG' for R_PANTS + 5.70801 ∆rG' for R_FACOAL181t2pp + 5.70801 ∆rG' for R_2AGPGAT180 + 5.70801 ∆rG' for R_2AGPGAT181 + 5.70801 ∆rG' for R_2AGPEAT140 + 5.70801 ∆rG' for R_2AGPEAT120 + 5.70801 ∆rG' for R_2AGPEAT161 + 5.70801 ∆rG' for R_2AGPEAT141 + 5.70801 ∆rG' for R_2AGPGAT160 + 5.70801 ∆rG' for R_2AGPGAT141 + 5.70801 ∆rG' for R_2AGPGAT120 + 5.70801 ∆rG' for R_2AGPEAT180 + 5.70801 ∆rG' for R_2AGPEAT181 + 5.70801 ∆rG' for R_2AGPGAT140 + 5.70801 ∆rG' for R_FACOAL141t2pp + 5.70801 ∆rG' for R_FACOAL161t2pp + 5.70801 ∆rG' for R_2AGPGAT161 + 5.70801 ∆rG' for R_ADSL1r + 5.70801 ∆rG' for R_ASNS1 → 5.70801 ∆rG' for R_ADK4 + 5.70801 ∆rG' for R_NTD7 + 5.70801 ∆rG' for R_ADK1 + 5.70801 ∆rG' for R_AMPN + 5.70801 ∆rG' for R_ADK3  (cytosol)

4391. log reactant concentration of M_gdp_c (V_LC_gdp_c)
   5.70801 ∆rG' for R_CYTDK2 + 5.70801 ∆rG' for R_URIK2 + 5.70801 ∆rG' for R_SADT2 + 5.70801 ∆rG' for R_ADSS + 5.70801 ∆rG' for R_NTP3 + 5.70801 ∆rG' for R_ADK3 + 11.416 ∆rG' for R_GP4GH + 5.70801 ∆rG' for R_GK1 + 5.70801 ∆rG' for R_PPGPPDP + 5.70801 ∆rG' for R_GDPMNH → 5.70801 ∆rG' for R_NDP3 + 5.70801 ∆rG' for R_NDPK1 + 5.70801 ∆rG' for R_MAN1PT2 + 5.70801 ∆rG' for R_GDPDPK + 5.70801 ∆rG' for R_PYK3  (cytosol)

4392. log reactant concentration of M_ppgpp_c (V_LC_ppgpp_c)
   5.70801 ∆rG' for R_GDPDPK + 5.70801 ∆rG' for R_GTPDPDP → 5.70801 ∆rG' for R_PPGPPDP  (cytosol)

4393. log reactant concentration of M_gdpmann_c (V_LC_gdpmann_c)
   5.70801 ∆rG' for R_MAN1PT2 → 5.70801 ∆rG' for R_GMAND + 5.70801 ∆rG' for R_GDPMNH + 5.70801 ∆rG' for R_GDPMNP  (cytosol)

4394. log reactant concentration of M_man_c (V_LC_man_c)
   5.70801 ∆rG' for R_MN6PP + 5.70801 ∆rG' for R_GDPMNH → 5.70801 ∆rG' for R_HEX4  (cytosol)

4395. log reactant concentration of M_man6p_c (V_LC_man6p_c)
   5.70801 ∆rG' for R_HEX4 + 5.70801 ∆rG' for R_PMANM + 5.70801 ∆rG' for R_MANPGH + 5.70801 ∆rG' for R_MAN6Pt6_2pp + 5.70801 ∆rG' for R_MANptspp → 5.70801 ∆rG' for R_MAN6PI + 5.70801 ∆rG' for R_MN6PP  (cytosol)

4396. log reactant concentration of M_f6p_c (V_LC_f6p_c)
   5.70801 ∆rG' for R_MAN6PI + 5.70801 ∆rG' for R_FBP + 5.70801 ∆rG' for R_PGI + 5.70801 ∆rG' for R_TALA + 5.70801 ∆rG' for R_G6PDA + 5.70801 ∆rG' for R_HEX7 + 5.70801 ∆rG' for R_SBTPD + 5.70801 ∆rG' for R_M1PD + 5.70801 ∆rG' for R_TKT2 + 5.70801 ∆rG' for R_ALLULPE + 5.70801 ∆rG' for R_FRUpts2pp + 5.70801 ∆rG' for R_F6Pt6_2pp → 5.70801 ∆rG' for R_F6PA + 5.70801 ∆rG' for R_GF6PTA + 5.70801 ∆rG' for R_F6PP + 5.70801 ∆rG' for R_PFK  (cytosol)

4397. log reactant concentration of M_g3p_c (V_LC_g3p_c)
   5.70801 ∆rG' for R_FBA + 5.70801 ∆rG' for R_EDA + 5.70801 ∆rG' for R_TKT1 + 5.70801 ∆rG' for R_TGBPA + 5.70801 ∆rG' for R_DDPGALA + 5.70801 ∆rG' for R_TRPS3 + 5.70801 ∆rG' for R_F6PA + 5.70801 ∆rG' for R_TRPS1 + 5.70801 ∆rG' for R_DRPA + 5.70801 ∆rG' for R_TKT2 + 5.70801 ∆rG' for R_TPI → 5.70801 ∆rG' for R_TALA + 5.70801 ∆rG' for R_DXPS + 5.70801 ∆rG' for R_GAPD  (cytosol)

4398. log reactant concentration of M_co2_c (V_LC_co2_c)
   5.70801 ∆rG' for R_OMPDC + 5.70801 ∆rG' for R_ICDHyr + 5.70801 ∆rG' for R_PPCK + 5.70801 ∆rG' for R_ME1 + 5.70801 ∆rG' for R_ACHBS + 5.70801 ∆rG' for R_ACLS + 5.70801 ∆rG' for R_POX + 5.70801 ∆rG' for R_IGPS + 5.70801 ∆rG' for R_PPCDC + 5.70801 ∆rG' for R_GLXCL + 5.70801 ∆rG' for R_ADMDC + 5.70801 ∆rG' for R_ARGDC + 5.70801 ∆rG' for R_DXPS + 5.70801 ∆rG' for R_OAADC + 5.70801 ∆rG' for R_GLYCL + 5.70801 ∆rG' for R_NNDPR + 5.70801 ∆rG' for R_URIC + 5.70801 ∆rG' for R_OPHBDC + 5.70801 ∆rG' for R_AOBUTDs + 11.416 ∆rG' for R_CYNTAH + 5.70801 ∆rG' for R_PPNDH + 5.70801 ∆rG' for R_KG6PDC + 5.70801 ∆rG' for R_UGLYCH + 5.70801 ∆rG' for R_AKGDH + 5.70801 ∆rG' for R_ASP1DC + 5.70801 ∆rG' for R_DAPDC + 5.70801 ∆rG' for R_PPND + 5.70801 ∆rG' for R_PDX5PS + 5.70801 ∆rG' for R_GND + 5.70801 ∆rG' for R_TAUDO + 5.70801 ∆rG' for R_ME2 + 5.70801 ∆rG' for R_GLUDC + 5.70801 ∆rG' for R_CO2tpp + 5.70801 ∆rG' for R_MALDDH + 5.70801 ∆rG' for R_FHL + 5.70801 ∆rG' for R_LYSDC + 5.70801 ∆rG' for R_SADH + 5.70801 ∆rG' for R_OMCDC + 5.70801 ∆rG' for R_PDH + 5.70801 ∆rG' for R_UDPGDC + 5.70801 ∆rG' for R_MMCD + 5.70801 ∆rG' for R_ORNDC + 5.70801 ∆rG' for R_DHNAOT4 + 5.70801 ∆rG' for R_PSD160 + 5.70801 ∆rG' for R_PSD161 + 5.70801 ∆rG' for R_PSD180 + 5.70801 ∆rG' for R_PSD140 + 5.70801 ∆rG' for R_PSD141 + 5.70801 ∆rG' for R_PSD120 + 5.70801 ∆rG' for R_PSD181 + 5.70801 ∆rG' for R_OXCDC + 5.70801 ∆rG' for R_CBMD + 5.70801 ∆rG' for R_SEPHCHCS → 5.70801 ∆rG' for R_HCO3E + 5.70801 ∆rG' for R_PPC + 5.70801 ∆rG' for R_DBTS + 5.70801 ∆rG' for R_CBMKr  (cytosol)

4399. log reactant concentration of M_cbp_c (V_LC_cbp_c)
   5.70801 ∆rG' for R_CBMKr + 5.70801 ∆rG' for R_CBPS + 5.70801 ∆rG' for R_OXAMTC → 5.70801 ∆rG' for R_ASPCT + 5.70801 ∆rG' for R_OCBT  (cytosol)

4400. log reactant concentration of M_cbasp_c (V_LC_cbasp_c)
   5.70801 ∆rG' for R_DHORTS + 5.70801 ∆rG' for R_ASPCT →  (cytosol)

4401. log reactant concentration of M_citr__L_c (V_LC_citr__L_c)
   5.70801 ∆rG' for R_OCBT → 5.70801 ∆rG' for R_ARGSS  (cytosol)

4402. log reactant concentration of M_argsuc_c (V_LC_argsuc_c)
   5.70801 ∆rG' for R_ARGSS → 5.70801 ∆rG' for R_ARGSL  (cytosol)

4403. log reactant concentration of M_fum_c (V_LC_fum_c)
   5.70801 ∆rG' for R_ADSL2r + 5.70801 ∆rG' for R_ASPT + 5.70801 ∆rG' for R_HKNTDH + 5.70801 ∆rG' for R_ARGSL + 5.70801 ∆rG' for R_SUCFUMtpp + 5.70801 ∆rG' for R_FUMt2_2pp + 5.70801 ∆rG' for R_FUMt2_3pp + 5.70801 ∆rG' for R_ADSL1r + 5.70801 ∆rG' for R_SUCDi + 5.70801 ∆rG' for R_FUMt1pp → 5.70801 ∆rG' for R_FRD2 + 5.70801 ∆rG' for R_FRD3 + 5.70801 ∆rG' for R_FUM + 5.70801 ∆rG' for R_ASPO5 + 5.70801 ∆rG' for R_DHORDfum  (cytosol)

4404. log reactant concentration of M_succ_c (V_LC_succ_c)
   5.70801 ∆rG' for R_FRD2 + 5.70801 ∆rG' for R_FRD3 + 5.70801 ∆rG' for R_SSALx + 5.70801 ∆rG' for R_ICL + 5.70801 ∆rG' for R_SDPDS + 5.70801 ∆rG' for R_SGDS + 5.70801 ∆rG' for R_MCITL2 + 5.70801 ∆rG' for R_HKNDDH + 5.70801 ∆rG' for R_TAUDO + 5.70801 ∆rG' for R_SUCCt2_2pp + 5.70801 ∆rG' for R_SHSL1 + 5.70801 ∆rG' for R_SSALy + 5.70801 ∆rG' for R_ASPO5 + 5.70801 ∆rG' for R_SUCCt2_3pp + 5.70801 ∆rG' for R_DHORDfum + 5.70801 ∆rG' for R_SUCCt1pp → 5.70801 ∆rG' for R_PPCSCT + 5.70801 ∆rG' for R_SUCFUMtpp + 5.70801 ∆rG' for R_TARTRt7pp + 5.70801 ∆rG' for R_CITt7pp + 5.70801 ∆rG' for R_SUCOAS + 5.70801 ∆rG' for R_SUCDi + 5.70801 ∆rG' for R_SUCASPtpp + 5.70801 ∆rG' for R_SUCMALtpp + 5.70801 ∆rG' for R_SUCTARTtpp  (cytosol)

4405. log reactant concentration of M_cit_c (V_LC_cit_c)
   5.70801 ∆rG' for R_CS + 5.70801 ∆rG' for R_CITt7pp → 5.70801 ∆rG' for R_CITL + 5.70801 ∆rG' for R_ACONTa + 5.70801 ∆rG' for R_CITt3pp  (cytosol)

4406. log reactant concentration of M_acon_C_c (V_LC_acon_C_c)
   5.70801 ∆rG' for R_ACONIs + 5.70801 ∆rG' for R_ACONTa → 5.70801 ∆rG' for R_ACONTb  (cytosol)

4407. log reactant concentration of M_icit_c (V_LC_icit_c)
   5.70801 ∆rG' for R_ACONTb → 5.70801 ∆rG' for R_ICDHyr + 5.70801 ∆rG' for R_ICL  (cytosol)

4408. log reactant concentration of M_akg_c (V_LC_akg_c)
   5.70801 ∆rG' for R_ICDHyr + 5.70801 ∆rG' for R_LEUTAi + 5.70801 ∆rG' for R_OHPBAT + 5.70801 ∆rG' for R_PSERT + 5.70801 ∆rG' for R_TDPAGTA + 5.70801 ∆rG' for R_AHGDx + 5.70801 ∆rG' for R_AKGt2rpp + 5.70801 ∆rG' for R_GLUDy + 5.70801 ∆rG' for R_HSTPT + 5.70801 ∆rG' for R_UDPKAAT + 5.70801 ∆rG' for R_SHGO + 5.70801 ∆rG' for R_ARHGDx → 5.70801 ∆rG' for R_PTRCTA + 5.70801 ∆rG' for R_ALATA_L + 5.70801 ∆rG' for R_ASPTA + 5.70801 ∆rG' for R_ILETA + 5.70801 ∆rG' for R_VALTA + 5.70801 ∆rG' for R_ABTA + 5.70801 ∆rG' for R_SDPTA + 5.70801 ∆rG' for R_AKGDH + 5.70801 ∆rG' for R_PHETA1 + 5.70801 ∆rG' for R_SOTA + 5.70801 ∆rG' for R_ACOTA + 5.70801 ∆rG' for R_TAUDO + 5.70801 ∆rG' for R_TYRTA + 5.70801 ∆rG' for R_GLUSy + 5.70801 ∆rG' for R_SEPHCHCS + 5.70801 ∆rG' for R_CYSTA  (cytosol)

4409. log reactant concentration of M_glu__L_c (V_LC_glu__L_c)
   5.70801 ∆rG' for R_PTRCTA + 5.70801 ∆rG' for R_ALATA_L + 5.70801 ∆rG' for R_ASPTA + 5.70801 ∆rG' for R_ILETA + 5.70801 ∆rG' for R_VALTA + 5.70801 ∆rG' for R_ANS + 5.70801 ∆rG' for R_ABTA + 5.70801 ∆rG' for R_GLUR + 5.70801 ∆rG' for R_ADCS + 5.70801 ∆rG' for R_CTPS2 + 5.70801 ∆rG' for R_SGDS + 5.70801 ∆rG' for R_SDPTA + 5.70801 ∆rG' for R_P5CD + 5.70801 ∆rG' for R_GMPS2 + 5.70801 ∆rG' for R_GF6PTA + 5.70801 ∆rG' for R_GLUN + 5.70801 ∆rG' for R_GLUPRT + 5.70801 ∆rG' for R_PHETA1 + 5.70801 ∆rG' for R_SOTA + 5.70801 ∆rG' for R_ACOTA + 5.70801 ∆rG' for R_PRFGS + 5.70801 ∆rG' for R_CBPS + 5.70801 ∆rG' for R_GGGABAH + 5.70801 ∆rG' for R_LALGP + 5.70801 ∆rG' for R_GLUabcpp + 5.70801 ∆rG' for R_GLUABUTt7pp + 5.70801 ∆rG' for R_GLUt2rpp + 5.70801 ∆rG' for R_TYRTA + 11.416 ∆rG' for R_GLUSy + 5.70801 ∆rG' for R_IG3PS + 5.70801 ∆rG' for R_ASNS1 + 5.70801 ∆rG' for R_CYSTA → 5.70801 ∆rG' for R_LEUTAi + 5.70801 ∆rG' for R_OHPBAT + 5.70801 ∆rG' for R_GLUCYS + 5.70801 ∆rG' for R_PSERT + 5.70801 ∆rG' for R_GLU5K + 5.70801 ∆rG' for R_TDPAGTA + 5.70801 ∆rG' for R_GLUDC + 5.70801 ∆rG' for R_DHFS + 5.70801 ∆rG' for R_GGPTRCS + 5.70801 ∆rG' for R_GLUDy + 5.70801 ∆rG' for R_HSTPT + 5.70801 ∆rG' for R_GLNS + 5.70801 ∆rG' for R_UDPKAAT + 5.70801 ∆rG' for R_ACGS  (cytosol)

4410. log reactant concentration of M_coa_c (V_LC_coa_c)
   5.70801 ∆rG' for R_CS + 5.70801 ∆rG' for R_PTAr + 5.70801 ∆rG' for R_GLYAT + 5.70801 ∆rG' for R_DPCOAK + 5.70801 ∆rG' for R_AST + 5.70801 ∆rG' for R_HSST + 5.70801 ∆rG' for R_SPMDAT1 + 5.70801 ∆rG' for R_SPMDAT2 + 5.70801 ∆rG' for R_TDPADGAT + 5.70801 ∆rG' for R_MALS + 5.70801 ∆rG' for R_G1PACT + 5.70801 ∆rG' for R_SERAT + 5.70801 ∆rG' for R_PTA2 + 5.70801 ∆rG' for R_MCITS + 5.70801 ∆rG' for R_IPPS + 5.70801 ∆rG' for R_ACACT7r + 5.70801 ∆rG' for R_ACACT2r + 5.70801 ∆rG' for R_ACACT3r + 5.70801 ∆rG' for R_ACACT4r + 5.70801 ∆rG' for R_ACACT5r + 5.70801 ∆rG' for R_MALTATr + 5.70801 ∆rG' for R_ACACT6r + 5.70801 ∆rG' for R_ACANTHAT + 5.70801 ∆rG' for R_FACOAE181 + 5.70801 ∆rG' for R_FACOAE160 + 5.70801 ∆rG' for R_FACOAE140 + 5.70801 ∆rG' for R_O16AT + 5.70801 ∆rG' for R_THDPS + 5.70801 ∆rG' for R_ACACT1r + 5.70801 ∆rG' for R_ACGS + 5.70801 ∆rG' for R_GLCATr + 5.70801 ∆rG' for R_FACOAE180 + 5.70801 ∆rG' for R_FACOAE100 + 5.70801 ∆rG' for R_FACOAE80 + 5.70801 ∆rG' for R_FACOAE60 + 5.70801 ∆rG' for R_FACOAE141 + 5.70801 ∆rG' for R_FACOAE161 + 5.70801 ∆rG' for R_FACOAE120 + 5.70801 ∆rG' for R_PACOAT + 5.70801 ∆rG' for R_DHNCOAT + 5.70801 ∆rG' for R_METNA + 5.70801 ∆rG' for R_3HBZCT → 5.70801 ∆rG' for R_ACALD + 5.70801 ∆rG' for R_ACS + 5.70801 ∆rG' for R_PFL + 5.70801 ∆rG' for R_ACCOAL + 5.70801 ∆rG' for R_AKGDH + 5.70801 ∆rG' for R_PACCOAL + 5.70801 ∆rG' for R_FACOAL160t2pp + 5.70801 ∆rG' for R_FACOAL180t2pp + 5.70801 ∆rG' for R_FACOAL80t2pp + 5.70801 ∆rG' for R_FACOAL60t2pp + 5.70801 ∆rG' for R_FACOAL100t2pp + 5.70801 ∆rG' for R_FACOAL120t2pp + 5.70801 ∆rG' for R_FACOAL140t2pp + 5.70801 ∆rG' for R_PDH + 5.70801 ∆rG' for R_SUCOAS + 5.70801 ∆rG' for R_SUCBZL + 5.70801 ∆rG' for R_FACOAL181t2pp + 5.70801 ∆rG' for R_FACOAL141t2pp + 5.70801 ∆rG' for R_FACOAL161t2pp + 5.70801 ∆rG' for R_OBTFL + 5.70801 ∆rG' for R_CRNDCAL2 + 5.70801 ∆rG' for R_CRNCAL2 + 5.70801 ∆rG' for R_ACACT8r + 5.70801 ∆rG' for R_3OXCOAT  (cytosol)

4411. log reactant concentration of M_accoa_c (V_LC_accoa_c)
   5.70801 ∆rG' for R_ACALD + 5.70801 ∆rG' for R_ACS + 5.70801 ∆rG' for R_PFL + 5.70801 ∆rG' for R_PDH + 5.70801 ∆rG' for R_ACACT8r + 5.70801 ∆rG' for R_3OXCOAT → 5.70801 ∆rG' for R_CS + 5.70801 ∆rG' for R_PTAr + 5.70801 ∆rG' for R_ACCOAC + 5.70801 ∆rG' for R_ACACCT + 5.70801 ∆rG' for R_BUTCT + 5.70801 ∆rG' for R_GLYAT + 5.70801 ∆rG' for R_SPMDAT1 + 5.70801 ∆rG' for R_SPMDAT2 + 5.70801 ∆rG' for R_TDPADGAT + 5.70801 ∆rG' for R_MALS + 5.70801 ∆rG' for R_G1PACT + 5.70801 ∆rG' for R_SERAT + 5.70801 ∆rG' for R_IPPS + 5.70801 ∆rG' for R_ACACT7r + 5.70801 ∆rG' for R_ACACT2r + 5.70801 ∆rG' for R_ACACT3r + 5.70801 ∆rG' for R_ACACT4r + 5.70801 ∆rG' for R_ACACT5r + 5.70801 ∆rG' for R_MALTATr + 5.70801 ∆rG' for R_ACACT6r + 5.70801 ∆rG' for R_ACANTHAT + 5.70801 ∆rG' for R_O16AT + 11.416 ∆rG' for R_ACACT1r + 5.70801 ∆rG' for R_ACGS + 5.70801 ∆rG' for R_GLCATr + 5.70801 ∆rG' for R_HXCT + 5.70801 ∆rG' for R_ACOXT + 5.70801 ∆rG' for R_METNA  (cytosol)

4412. log reactant concentration of M_aacoa_c (V_LC_aacoa_c)
   5.70801 ∆rG' for R_ACACCT + 5.70801 ∆rG' for R_ACACT1r → 5.70801 ∆rG' for R_HACD1  (cytosol)

4413. log reactant concentration of M_nad_c (V_LC_nad_c)
   5.70801 ∆rG' for R_NADH9 + 5.70801 ∆rG' for R_NADH10 + 5.70801 ∆rG' for R_NMNAT + 5.70801 ∆rG' for R_HACD6 + 5.70801 ∆rG' for R_HACD4 + 5.70801 ∆rG' for R_CINNDO + 5.70801 ∆rG' for R_HACD5 + 5.70801 ∆rG' for R_HACD7 + 5.70801 ∆rG' for R_LCARS + 5.70801 ∆rG' for R_ALCD19 + 5.70801 ∆rG' for R_2DGULRx + 5.70801 ∆rG' for R_IDOND + 5.70801 ∆rG' for R_FADRx + 5.70801 ∆rG' for R_GLYCLTDx + 5.70801 ∆rG' for R_DMPPS + 5.70801 ∆rG' for R_IPDPS + 5.70801 ∆rG' for R_DOGULNR + 5.70801 ∆rG' for R_3HPPPNH + 5.70801 ∆rG' for R_HPYRRx + 5.70801 ∆rG' for R_NADS1 + 17.124 ∆rG' for R_NTRIR2x + 5.70801 ∆rG' for R_NADH5 + 5.70801 ∆rG' for R_PPPNDO + 5.70801 ∆rG' for R_3HCINNMH + 5.70801 ∆rG' for R_THD2pp + 5.70801 ∆rG' for R_HACD1 + 5.70801 ∆rG' for R_HACD2 + 5.70801 ∆rG' for R_TRSARr + 5.70801 ∆rG' for R_NADPPPS + 5.70801 ∆rG' for R_HACD3 + 5.70801 ∆rG' for R_MTHFR2 + 5.70801 ∆rG' for R_DKGLCNR2x + 5.70801 ∆rG' for R_FLVRx + 5.70801 ∆rG' for R_FMNRx + 5.70801 ∆rG' for R_ALR4x + 5.70801 ∆rG' for R_LALDO2x + 5.70801 ∆rG' for R_NADHPO + 5.70801 ∆rG' for R_NADH16pp + 5.70801 ∆rG' for R_NADH18pp + 5.70801 ∆rG' for R_NADH17pp + 5.70801 ∆rG' for R_HACD8 + 5.70801 ∆rG' for R_2DGULRGx + 5.70801 ∆rG' for R_POAACR + 5.70801 ∆rG' for R_ALR2x + 5.70801 ∆rG' for R_GHBDHx + 5.70801 ∆rG' for R_APPLDHr + 5.70801 ∆rG' for R_DHPTDNRN + 5.70801 ∆rG' for R_PYROX → 5.70801 ∆rG' for R_ACALD + 5.70801 ∆rG' for R_ME1 + 5.70801 ∆rG' for R_IMPD + 5.70801 ∆rG' for R_IPMD + 5.70801 ∆rG' for R_ALCD2x + 5.70801 ∆rG' for R_MDH + 5.70801 ∆rG' for R_SSALx + 5.70801 ∆rG' for R_NADDP + 5.70801 ∆rG' for R_THRD + 5.70801 ∆rG' for R_NADK + 5.70801 ∆rG' for R_DHBD + 5.70801 ∆rG' for R_GLYCL + 5.70801 ∆rG' for R_ALDD4 + 5.70801 ∆rG' for R_DHPPD + 5.70801 ∆rG' for R_DHCIND + 5.70801 ∆rG' for R_SBTPD + 5.70801 ∆rG' for R_GLTPD + 5.70801 ∆rG' for R_MANAO + 5.70801 ∆rG' for R_TAGURr + 5.70801 ∆rG' for R_NADN + 5.70801 ∆rG' for R_P5CD + 5.70801 ∆rG' for R_BETALDHx + 5.70801 ∆rG' for R_NADTRHD + 5.70801 ∆rG' for R_M1PD + 5.70801 ∆rG' for R_AKGDH + 5.70801 ∆rG' for R_GLYCDx + 11.416 ∆rG' for R_HISTD + 5.70801 ∆rG' for R_PPND + 5.70801 ∆rG' for R_SGSAD + 5.70801 ∆rG' for R_PDX5PS + 5.70801 ∆rG' for R_URDGLYCD + 5.70801 ∆rG' for R_GAPD + 11.416 ∆rG' for R_UDPGD + 11.416 ∆rG' for R_UACMAMO + 5.70801 ∆rG' for R_LCADi + 5.70801 ∆rG' for R_AHGDx + 5.70801 ∆rG' for R_CHOLD + 5.70801 ∆rG' for R_MALDDH + 5.70801 ∆rG' for R_FALDH2 + 5.70801 ∆rG' for R_XAND + 5.70801 ∆rG' for R_ABUTD + 5.70801 ∆rG' for R_E4PD + 5.70801 ∆rG' for R_PDH + 5.70801 ∆rG' for R_UDPGDC + 5.70801 ∆rG' for R_HXAND + 5.70801 ∆rG' for R_DURADx + 5.70801 ∆rG' for R_GCALDD + 5.70801 ∆rG' for R_LDH_D + 5.70801 ∆rG' for R_PGCD + 5.70801 ∆rG' for R_PDX5PO2 + 5.70801 ∆rG' for R_PERD + 5.70801 ∆rG' for R_AMPMS2 + 5.70801 ∆rG' for R_OMMBLHX3 + 5.70801 ∆rG' for R_OPHHX3 + 5.70801 ∆rG' for R_GALCTLO + 5.70801 ∆rG' for R_ALDD19xr + 5.70801 ∆rG' for R_5DKGR + 5.70801 ∆rG' for R_ARHGDx + 5.70801 ∆rG' for R_QUINDH + 5.70801 ∆rG' for R_3HPADHi + 5.70801 ∆rG' for R_HADPCOADH3  (cytosol)

4414. log reactant concentration of M_nadh_c (V_LC_nadh_c)
   5.70801 ∆rG' for R_ACALD + 5.70801 ∆rG' for R_ME1 + 5.70801 ∆rG' for R_IMPD + 5.70801 ∆rG' for R_IPMD + 5.70801 ∆rG' for R_ALCD2x + 5.70801 ∆rG' for R_MDH + 5.70801 ∆rG' for R_SSALx + 5.70801 ∆rG' for R_THRD + 5.70801 ∆rG' for R_DHBD + 5.70801 ∆rG' for R_GLYCL + 5.70801 ∆rG' for R_ALDD4 + 5.70801 ∆rG' for R_DHPPD + 5.70801 ∆rG' for R_DHCIND + 5.70801 ∆rG' for R_SBTPD + 5.70801 ∆rG' for R_GLTPD + 5.70801 ∆rG' for R_MANAO + 5.70801 ∆rG' for R_TAGURr + 5.70801 ∆rG' for R_P5CD + 5.70801 ∆rG' for R_BETALDHx + 5.70801 ∆rG' for R_NADTRHD + 5.70801 ∆rG' for R_M1PD + 5.70801 ∆rG' for R_AKGDH + 5.70801 ∆rG' for R_GLYCDx + 11.416 ∆rG' for R_HISTD + 5.70801 ∆rG' for R_PPND + 5.70801 ∆rG' for R_SGSAD + 5.70801 ∆rG' for R_PDX5PS + 5.70801 ∆rG' for R_URDGLYCD + 5.70801 ∆rG' for R_GAPD + 11.416 ∆rG' for R_UDPGD + 11.416 ∆rG' for R_UACMAMO + 5.70801 ∆rG' for R_LCADi + 5.70801 ∆rG' for R_AHGDx + 5.70801 ∆rG' for R_CHOLD + 5.70801 ∆rG' for R_MALDDH + 5.70801 ∆rG' for R_FALDH2 + 5.70801 ∆rG' for R_XAND + 5.70801 ∆rG' for R_ABUTD + 5.70801 ∆rG' for R_E4PD + 5.70801 ∆rG' for R_PDH + 5.70801 ∆rG' for R_UDPGDC + 5.70801 ∆rG' for R_HXAND + 5.70801 ∆rG' for R_DURADx + 5.70801 ∆rG' for R_GCALDD + 5.70801 ∆rG' for R_LDH_D + 5.70801 ∆rG' for R_PGCD + 5.70801 ∆rG' for R_PDX5PO2 + 5.70801 ∆rG' for R_PERD + 5.70801 ∆rG' for R_AMPMS2 + 5.70801 ∆rG' for R_OMMBLHX3 + 5.70801 ∆rG' for R_OPHHX3 + 5.70801 ∆rG' for R_GALCTLO + 5.70801 ∆rG' for R_ALDD19xr + 5.70801 ∆rG' for R_5DKGR + 5.70801 ∆rG' for R_ARHGDx + 5.70801 ∆rG' for R_QUINDH + 5.70801 ∆rG' for R_3HPADHi + 5.70801 ∆rG' for R_HADPCOADH3 → 5.70801 ∆rG' for R_NADH9 + 5.70801 ∆rG' for R_NADH10 + 5.70801 ∆rG' for R_HACD6 + 5.70801 ∆rG' for R_HACD4 + 5.70801 ∆rG' for R_CINNDO + 5.70801 ∆rG' for R_HACD5 + 5.70801 ∆rG' for R_HACD7 + 5.70801 ∆rG' for R_LCARS + 5.70801 ∆rG' for R_ALCD19 + 5.70801 ∆rG' for R_2DGULRx + 5.70801 ∆rG' for R_IDOND + 5.70801 ∆rG' for R_FADRx + 5.70801 ∆rG' for R_GLYCLTDx + 5.70801 ∆rG' for R_DMPPS + 5.70801 ∆rG' for R_IPDPS + 5.70801 ∆rG' for R_DOGULNR + 5.70801 ∆rG' for R_3HPPPNH + 5.70801 ∆rG' for R_HPYRRx + 17.124 ∆rG' for R_NTRIR2x + 5.70801 ∆rG' for R_NADH5 + 5.70801 ∆rG' for R_PPPNDO + 5.70801 ∆rG' for R_3HCINNMH + 5.70801 ∆rG' for R_THD2pp + 5.70801 ∆rG' for R_HACD1 + 5.70801 ∆rG' for R_HACD2 + 5.70801 ∆rG' for R_TRSARr + 5.70801 ∆rG' for R_HACD3 + 5.70801 ∆rG' for R_MTHFR2 + 5.70801 ∆rG' for R_DKGLCNR2x + 5.70801 ∆rG' for R_FLVRx + 5.70801 ∆rG' for R_FMNRx + 5.70801 ∆rG' for R_ALR4x + 5.70801 ∆rG' for R_LALDO2x + 5.70801 ∆rG' for R_NADHPO + 5.70801 ∆rG' for R_NADH16pp + 5.70801 ∆rG' for R_NADH18pp + 5.70801 ∆rG' for R_NADH17pp + 5.70801 ∆rG' for R_HACD8 + 5.70801 ∆rG' for R_2DGULRGx + 5.70801 ∆rG' for R_POAACR + 5.70801 ∆rG' for R_ALR2x + 5.70801 ∆rG' for R_GHBDHx + 5.70801 ∆rG' for R_APPLDHr + 5.70801 ∆rG' for R_DHPTDNRN + 5.70801 ∆rG' for R_PYROX  (cytosol)

4415. log reactant concentration of M_glcn_c (V_LC_glcn_c)
   5.70801 ∆rG' for R_GLCNt2rpp + 5.70801 ∆rG' for R_2DGULRGx + 5.70801 ∆rG' for R_2DGULRGy + 5.70801 ∆rG' for R_GNP + 5.70801 ∆rG' for R_5DGLCNR → 5.70801 ∆rG' for R_GNK + 5.70801 ∆rG' for R_5DKGR  (cytosol)

4416. log reactant concentration of M_5dglcn_c (V_LC_5dglcn_c)
   5.70801 ∆rG' for R_DKGLCNR2y + 5.70801 ∆rG' for R_DKGLCNR2x + 5.70801 ∆rG' for R_5DGLCNt2rpp + 5.70801 ∆rG' for R_5DKGR → 5.70801 ∆rG' for R_IDOND + 5.70801 ∆rG' for R_IDOND2 + 5.70801 ∆rG' for R_5DGLCNR  (cytosol)

4417. log reactant concentration of M_idon__L_c (V_LC_idon__L_c)
   5.70801 ∆rG' for R_2DGULRx + 5.70801 ∆rG' for R_2DGULRy + 5.70801 ∆rG' for R_IDOND + 5.70801 ∆rG' for R_IDOND2 + 5.70801 ∆rG' for R_IDONt2rpp →  (cytosol)

4418. log reactant concentration of M_6pgc_c (V_LC_6pgc_c)
   5.70801 ∆rG' for R_PGL + 5.70801 ∆rG' for R_GNK → 5.70801 ∆rG' for R_EDD + 5.70801 ∆rG' for R_GND + 5.70801 ∆rG' for R_GNP  (cytosol)

4419. log reactant concentration of M_2ddg6p_c (V_LC_2ddg6p_c)
   5.70801 ∆rG' for R_EDD + 5.70801 ∆rG' for R_DDGLK → 5.70801 ∆rG' for R_EDA  (cytosol)

4420. log reactant concentration of M_pyr_c (V_LC_pyr_c)
   5.70801 ∆rG' for R_ALATA_L2 + 5.70801 ∆rG' for R_CYSDS + 5.70801 ∆rG' for R_TRPAS2 + 5.70801 ∆rG' for R_ME1 + 5.70801 ∆rG' for R_ALATA_L + 5.70801 ∆rG' for R_ALATA_D2 + 5.70801 ∆rG' for R_PYK + 5.70801 ∆rG' for R_ANS + 5.70801 ∆rG' for R_EDA + 5.70801 ∆rG' for R_SERD_L + 5.70801 ∆rG' for R_ICHORT + 5.70801 ∆rG' for R_GLCRAL + 5.70801 ∆rG' for R_OAADC + 5.70801 ∆rG' for R_ADCL + 5.70801 ∆rG' for R_DHAPT + 5.70801 ∆rG' for R_DDPGALA + 5.70801 ∆rG' for R_HOPNTAL + 5.70801 ∆rG' for R_MCITL2 + 5.70801 ∆rG' for R_ME2 + 5.70801 ∆rG' for R_ACNML + 5.70801 ∆rG' for R_CHRPL + 5.70801 ∆rG' for R_CYSTL + 5.70801 ∆rG' for R_SUCptspp + 5.70801 ∆rG' for R_PYRt2rpp + 5.70801 ∆rG' for R_TREptspp + 5.70801 ∆rG' for R_ACGAptspp + 5.70801 ∆rG' for R_ACMANAptspp + 5.70801 ∆rG' for R_ASCBptspp + 5.70801 ∆rG' for R_FRUptspp + 5.70801 ∆rG' for R_SBTptspp + 5.70801 ∆rG' for R_MALDDH + 5.70801 ∆rG' for R_L_LACD3 + 5.70801 ∆rG' for R_L_LACD2 + 5.70801 ∆rG' for R_DAPAL + 5.70801 ∆rG' for R_MANGLYCptspp + 5.70801 ∆rG' for R_MNLptspp + 5.70801 ∆rG' for R_GALTptspp + 5.70801 ∆rG' for R_DAAD + 5.70801 ∆rG' for R_GLCptspp + 5.70801 ∆rG' for R_ACMUMptspp + 5.70801 ∆rG' for R_CELBpts + 5.70801 ∆rG' for R_MANptspp + 5.70801 ∆rG' for R_MALTptspp + 5.70801 ∆rG' for R_LDH_D2 + 5.70801 ∆rG' for R_CYSDDS + 5.70801 ∆rG' for R_LDH_D + 5.70801 ∆rG' for R_SERD_D + 5.70801 ∆rG' for R_FRUpts2pp + 5.70801 ∆rG' for R_GAMptspp + 5.70801 ∆rG' for R_SHCHCS3 + 5.70801 ∆rG' for R_VPAMTr + 5.70801 ∆rG' for R_PYK4 + 5.70801 ∆rG' for R_2DDARAA + 5.70801 ∆rG' for R_2DGLCptspp + 5.70801 ∆rG' for R_ARBTptspp + 5.70801 ∆rG' for R_CHTBSptspp + 5.70801 ∆rG' for R_PYK2 + 5.70801 ∆rG' for R_PYK3 + 5.70801 ∆rG' for R_PYK6 + 5.70801 ∆rG' for R_LKDRA → 5.70801 ∆rG' for R_ACHBS + 11.416 ∆rG' for R_ACLS + 5.70801 ∆rG' for R_PFL + 5.70801 ∆rG' for R_POX + 5.70801 ∆rG' for R_PPS + 5.70801 ∆rG' for R_DXPS + 5.70801 ∆rG' for R_DHDPS + 5.70801 ∆rG' for R_PDH  (cytosol)

4421. log reactant concentration of M_2ahbut_c (V_LC_2ahbut_c)
   5.70801 ∆rG' for R_ACHBS → 5.70801 ∆rG' for R_KARA2  (cytosol)

4422. log reactant concentration of M_23dhmp_c (V_LC_23dhmp_c)
   5.70801 ∆rG' for R_KARA2 → 5.70801 ∆rG' for R_DHAD2  (cytosol)

4423. log reactant concentration of M_3mop_c (V_LC_3mop_c)
   5.70801 ∆rG' for R_ILETA + 5.70801 ∆rG' for R_DHAD2 →  (cytosol)

4424. log reactant concentration of M_alac__S_c (V_LC_alac__S_c)
   5.70801 ∆rG' for R_ACLS + 5.70801 ∆rG' for R_KARA1 →  (cytosol)

4425. log reactant concentration of M_23dhdp_c (V_LC_23dhdp_c)
   5.70801 ∆rG' for R_DHDPS → 5.70801 ∆rG' for R_DHDPRy  (cytosol)

4426. log reactant concentration of M_thdp_c (V_LC_thdp_c)
   5.70801 ∆rG' for R_DHDPRy → 5.70801 ∆rG' for R_THDPS  (cytosol)

4427. log reactant concentration of M_sl2a6o_c (V_LC_sl2a6o_c)
   5.70801 ∆rG' for R_SDPTA + 5.70801 ∆rG' for R_THDPS →  (cytosol)

4428. log reactant concentration of M_dxyl5p_c (V_LC_dxyl5p_c)
   5.70801 ∆rG' for R_DXPS + 5.70801 ∆rG' for R_DXYLK → 5.70801 ∆rG' for R_DXPRIi + 5.70801 ∆rG' for R_PDX5PS  (cytosol)

4429. log reactant concentration of M_2me4p_c (V_LC_2me4p_c)
   5.70801 ∆rG' for R_DXPRIi → 5.70801 ∆rG' for R_MEPCT  (cytosol)

4430. log reactant concentration of M_4c2me_c (V_LC_4c2me_c)
   5.70801 ∆rG' for R_MEPCT → 5.70801 ∆rG' for R_CDPMEK  (cytosol)

4431. log reactant concentration of M_2p4c2me_c (V_LC_2p4c2me_c)
   5.70801 ∆rG' for R_CDPMEK → 5.70801 ∆rG' for R_MECDPS  (cytosol)

4432. log reactant concentration of M_cmp_c (V_LC_cmp_c)
   5.70801 ∆rG' for R_CYTDK2 + 5.70801 ∆rG' for R_CDPPH + 5.70801 ∆rG' for R_MOAT + 5.70801 ∆rG' for R_CYTDK1 + 5.70801 ∆rG' for R_MECDPS + 5.70801 ∆rG' for R_PPNCL2 + 5.70801 ∆rG' for R_MOAT2 + 5.70801 ∆rG' for R_NTPP4 + 5.70801 ∆rG' for R_MOAT3C + 5.70801 ∆rG' for R_CDAPPA161 + 5.70801 ∆rG' for R_PGSA180 + 5.70801 ∆rG' for R_PSSA140 + 5.70801 ∆rG' for R_CDAPPA160 + 5.70801 ∆rG' for R_CDAPPA141 + 5.70801 ∆rG' for R_PGSA141 + 5.70801 ∆rG' for R_PSSA180 + 5.70801 ∆rG' for R_PSSA161 + 5.70801 ∆rG' for R_PSSA141 + 5.70801 ∆rG' for R_PGSA160 + 5.70801 ∆rG' for R_CDAPPA140 + 5.70801 ∆rG' for R_PGSA161 + 5.70801 ∆rG' for R_CDAPPA180 + 5.70801 ∆rG' for R_CDAPPA181 + 5.70801 ∆rG' for R_PGSA140 + 5.70801 ∆rG' for R_PGSA181 + 5.70801 ∆rG' for R_PSSA160 + 5.70801 ∆rG' for R_PSSA181 + 5.70801 ∆rG' for R_PGSA120 + 5.70801 ∆rG' for R_CDAPPA120 + 5.70801 ∆rG' for R_PSSA120 → 5.70801 ∆rG' for R_NTD4 + 5.70801 ∆rG' for R_CMPN + 5.70801 ∆rG' for R_CYTK1  (cytosol)

4433. log reactant concentration of M_r5p_c (V_LC_r5p_c)
   5.70801 ∆rG' for R_RBK + 5.70801 ∆rG' for R_PPM + 5.70801 ∆rG' for R_CMPN + 5.70801 ∆rG' for R_ADPRDP + 5.70801 ∆rG' for R_AMPN + 5.70801 ∆rG' for R_NMNt7pp + 5.70801 ∆rG' for R_NMNN → 5.70801 ∆rG' for R_TKT1 + 5.70801 ∆rG' for R_PRPPS + 5.70801 ∆rG' for R_R5PP + 5.70801 ∆rG' for R_RPI  (cytosol)

4434. log reactant concentration of M_rib__D_c (V_LC_rib__D_c)
   5.70801 ∆rG' for R_ADNUC + 5.70801 ∆rG' for R_CYTDH + 5.70801 ∆rG' for R_URIH + 5.70801 ∆rG' for R_XTSNH + 5.70801 ∆rG' for R_INSH + 5.70801 ∆rG' for R_RIBabcpp + 5.70801 ∆rG' for R_R5PP → 5.70801 ∆rG' for R_RBK  (cytosol)

4435. log reactant concentration of M_ru5p__D_c (V_LC_ru5p__D_c)
   5.70801 ∆rG' for R_GND + 5.70801 ∆rG' for R_RPI → 5.70801 ∆rG' for R_DB4PS + 5.70801 ∆rG' for R_A5PISO + 5.70801 ∆rG' for R_RPE + 5.70801 ∆rG' for R_RU5PP  (cytosol)

4436. log reactant concentration of M_ara5p_c (V_LC_ara5p_c)
   5.70801 ∆rG' for R_A5PISO → 5.70801 ∆rG' for R_KDOPS  (cytosol)

4437. log reactant concentration of M_kdo8p_c (V_LC_kdo8p_c)
   5.70801 ∆rG' for R_KDOPS → 5.70801 ∆rG' for R_KDOPP  (cytosol)

4438. log reactant concentration of M_kdo_c (V_LC_kdo_c)
   5.70801 ∆rG' for R_KDOPP → 5.70801 ∆rG' for R_KDOCT2  (cytosol)

4439. log reactant concentration of M_ckdo_c (V_LC_ckdo_c)
   5.70801 ∆rG' for R_KDOCT2 → 5.70801 ∆rG' for R_MOAT + 5.70801 ∆rG' for R_MOAT2 + 5.70801 ∆rG' for R_MOAT3C  (cytosol)

4440. log reactant concentration of M_kdolipid4_c (V_LC_kdolipid4_c)
   5.70801 ∆rG' for R_MOAT → 5.70801 ∆rG' for R_MOAT2  (cytosol)

4441. log reactant concentration of M_kdo2lipid4_c (V_LC_kdo2lipid4_c)
   5.70801 ∆rG' for R_MOAT2 → 5.70801 ∆rG' for R_K2L4Aabcpp  (cytosol)

4442. log reactant concentration of M_kdo2lipid4_p (V_LC_kdo2lipid4_p)
   5.70801 ∆rG' for R_K2L4Aabcpp → 5.70801 ∆rG' for R_K2L4Aabctex  (cytosol)

4443. log reactant concentration of M_kphphhlipa_c (V_LC_kphphhlipa_c)
   5.70801 ∆rG' for R_MOAT3C → 5.70801 ∆rG' for R_RHAT1  (cytosol)

4444. log reactant concentration of M_dtdp_c (V_LC_dtdp_c)
   5.70801 ∆rG' for R_DTMPK + 5.70801 ∆rG' for R_AADDGT + 5.70801 ∆rG' for R_RHAT1 → 5.70801 ∆rG' for R_NDPK4 + 5.70801 ∆rG' for R_PYK6  (cytosol)

4445. log reactant concentration of M_dttp_c (V_LC_dttp_c)
   5.70801 ∆rG' for R_NDPK4 + 5.70801 ∆rG' for R_PYK6 → 5.70801 ∆rG' for R_G1PTT + 5.70801 ∆rG' for R_NTPP7  (cytosol)

4446. log reactant concentration of M_dtdpglu_c (V_LC_dtdpglu_c)
   5.70801 ∆rG' for R_G1PTT → 5.70801 ∆rG' for R_TDPGDH  (cytosol)

4447. log reactant concentration of M_dtdp4d6dg_c (V_LC_dtdp4d6dg_c)
   5.70801 ∆rG' for R_TDPGDH → 5.70801 ∆rG' for R_TDPDRE + 5.70801 ∆rG' for R_TDPAGTA  (cytosol)

4448. log reactant concentration of M_dtdp4addg_c (V_LC_dtdp4addg_c)
   5.70801 ∆rG' for R_TDPAGTA → 5.70801 ∆rG' for R_TDPADGAT  (cytosol)

4449. log reactant concentration of M_dtdp4aaddg_c (V_LC_dtdp4aaddg_c)
   5.70801 ∆rG' for R_TDPADGAT → 5.70801 ∆rG' for R_AADDGT  (cytosol)

4450. log reactant concentration of M_unagamuf_c (V_LC_unagamuf_c)
   5.70801 ∆rG' for R_AADDGT → 5.70801 ∆rG' for R_ECAtpp  (cytosol)

4451. log reactant concentration of M_unagamuf_p (V_LC_unagamuf_p)
   5.70801 ∆rG' for R_ECAtpp → 11.416 ∆rG' for R_ECAP1pp + 5.70801 ∆rG' for R_ECAP2pp + 5.70801 ∆rG' for R_ECAP3pp  (cytosol)

4452. log reactant concentration of M_udcpdp_p (V_LC_udcpdp_p)
   5.70801 ∆rG' for R_O16AP2pp + 5.70801 ∆rG' for R_O16AP3pp + 5.70801 ∆rG' for R_O16A4Lpp + 5.70801 ∆rG' for R_ECAP1pp + 5.70801 ∆rG' for R_ECAP2pp + 5.70801 ∆rG' for R_ECA4OALpp + 5.70801 ∆rG' for R_O16AP1pp + 5.70801 ∆rG' for R_ECAP3pp → 5.70801 ∆rG' for R_UDCPDPpp  (cytosol)

4453. log reactant concentration of M_pi_p (V_LC_pi_p)
   34.2481 ∆rG' for R_PHYTSpp + 5.70801 ∆rG' for R_NTP3pp + 5.70801 ∆rG' for R_NTD8pp + 5.70801 ∆rG' for R_PItex + 5.70801 ∆rG' for R_UDCPDPpp + 5.70801 ∆rG' for R_GUR1PPpp + 5.70801 ∆rG' for R_ACGAL1PPpp + 5.70801 ∆rG' for R_PTHRpp + 5.70801 ∆rG' for R_R5PPpp + 5.70801 ∆rG' for R_PSP_Lpp + 5.70801 ∆rG' for R_TYRPpp + 11.416 ∆rG' for R_MAN6Pt6_2pp + 5.70801 ∆rG' for R_NTD10pp + 5.70801 ∆rG' for R_NTD1pp + 5.70801 ∆rG' for R_NTD2pp + 5.70801 ∆rG' for R_NTD3pp + 5.70801 ∆rG' for R_NTD4pp + 5.70801 ∆rG' for R_NTD5pp + 5.70801 ∆rG' for R_NTD6pp + 5.70801 ∆rG' for R_NTD7pp + 5.70801 ∆rG' for R_NTD9pp + 5.70801 ∆rG' for R_GAL1PPpp + 5.70801 ∆rG' for R_GLYC3Pt6pp + 5.70801 ∆rG' for R_NTD12pp + 5.70801 ∆rG' for R_3NTD7pp + 5.70801 ∆rG' for R_3NTD4pp + 5.70801 ∆rG' for R_3NTD2pp + 5.70801 ∆rG' for R_3NTD9pp + 5.70801 ∆rG' for R_NTD11pp + 5.70801 ∆rG' for R_G2PPpp + 5.70801 ∆rG' for R_G1PPpp + 5.70801 ∆rG' for R_PGPP140pp + 5.70801 ∆rG' for R_PGPP141pp + 5.70801 ∆rG' for R_PGPP160pp + 5.70801 ∆rG' for R_PGPP180pp + 5.70801 ∆rG' for R_PAPA120pp + 5.70801 ∆rG' for R_PAPA140pp + 5.70801 ∆rG' for R_PAPA141pp + 5.70801 ∆rG' for R_PAPA160pp + 11.416 ∆rG' for R_G6Pt6_2pp + 5.70801 ∆rG' for R_PAPA161pp + 5.70801 ∆rG' for R_PAPA180pp + 5.70801 ∆rG' for R_ACGAM1PPpp + 11.416 ∆rG' for R_F6Pt6_2pp + 11.416 ∆rG' for R_GAM6Pt6_2pp + 5.70801 ∆rG' for R_PGPP120pp + 5.70801 ∆rG' for R_PGPP181pp + 5.70801 ∆rG' for R_PAPA181pp + 5.70801 ∆rG' for R_PGPP161pp + 5.70801 ∆rG' for R_PItpp + 5.70801 ∆rG' for R_ACP1p → 5.70801 ∆rG' for R_PIuabcpp + 5.70801 ∆rG' for R_PIt2rpp  (cytosol)

4454. log reactant concentration of M_udcpp_p (V_LC_udcpp_p)
   5.70801 ∆rG' for R_UDCPDPpp + 5.70801 ∆rG' for R_LA4NTpp → 5.70801 ∆rG' for R_UDCPPtppi  (cytosol)

4455. log reactant concentration of M_udcpp_c (V_LC_udcpp_c)
   5.70801 ∆rG' for R_UDCPDP + 5.70801 ∆rG' for R_UDCPPtppi → 5.70801 ∆rG' for R_PAPPT3 + 5.70801 ∆rG' for R_ACGAMT + 5.70801 ∆rG' for R_UPLA4FNT  (cytosol)

4456. log reactant concentration of M_ump_c (V_LC_ump_c)
   5.70801 ∆rG' for R_OMPDC + 5.70801 ∆rG' for R_NDP7 + 5.70801 ∆rG' for R_USHD + 5.70801 ∆rG' for R_URIK1 + 5.70801 ∆rG' for R_URIK2 + 5.70801 ∆rG' for R_UPPRT + 5.70801 ∆rG' for R_PAPPT3 + 5.70801 ∆rG' for R_NTPP8 + 5.70801 ∆rG' for R_ACGAMT → 5.70801 ∆rG' for R_NTD2 + 5.70801 ∆rG' for R_UMPK  (cytosol)

4457. log reactant concentration of M_uri_c (V_LC_uri_c)
   5.70801 ∆rG' for R_NTD2 + 5.70801 ∆rG' for R_CYTD + 5.70801 ∆rG' for R_URIt2pp_copy1 + 5.70801 ∆rG' for R_URIt2pp_copy2 → 5.70801 ∆rG' for R_PYNP2r + 5.70801 ∆rG' for R_URIK1 + 5.70801 ∆rG' for R_URIK2 + 5.70801 ∆rG' for R_URIH  (cytosol)

4458. log reactant concentration of M_r1p_c (V_LC_r1p_c)
   5.70801 ∆rG' for R_PYNP2r + 5.70801 ∆rG' for R_PUNP1 + 5.70801 ∆rG' for R_PUNP3 + 5.70801 ∆rG' for R_PUNP5 + 5.70801 ∆rG' for R_PUNP7 → 5.70801 ∆rG' for R_PPM + 5.70801 ∆rG' for R_R1PK  (cytosol)

4459. log reactant concentration of M_r15bp_c (V_LC_r15bp_c)
   5.70801 ∆rG' for R_R1PK → 5.70801 ∆rG' for R_R15BPK  (cytosol)

4460. log reactant concentration of M_ura_c (V_LC_ura_c)
   5.70801 ∆rG' for R_PYNP2r + 5.70801 ∆rG' for R_DURIPP + 5.70801 ∆rG' for R_CSND + 5.70801 ∆rG' for R_URIH + 5.70801 ∆rG' for R_DURADx + 5.70801 ∆rG' for R_URAt2pp → 5.70801 ∆rG' for R_UPPRT + 5.70801 ∆rG' for R_URAtpp + 5.70801 ∆rG' for R_PYROX  (cytosol)

4461. log reactant concentration of M_uracp_c (V_LC_uracp_c)
   5.70801 ∆rG' for R_PYROX → 5.70801 ∆rG' for R_URACPAH  (cytosol)

4462. log reactant concentration of M_cbm_c (V_LC_cbm_c)
   5.70801 ∆rG' for R_URACPAH → 5.70801 ∆rG' for R_CBMD  (cytosol)

4463. log reactant concentration of M_nh4_c (V_LC_nh4_c)
   5.70801 ∆rG' for R_CYSDS + 5.70801 ∆rG' for R_TRPAS2 + 5.70801 ∆rG' for R_G6PDA + 5.70801 ∆rG' for R_PYAM5PO + 5.70801 ∆rG' for R_ASPT + 5.70801 ∆rG' for R_SERD_L + 5.70801 ∆rG' for R_GLYCL + 5.70801 ∆rG' for R_ADA + 5.70801 ∆rG' for R_DADA + 5.70801 ∆rG' for R_ADD + 5.70801 ∆rG' for R_ASNN + 5.70801 ∆rG' for R_CYNTAH + 5.70801 ∆rG' for R_GUAD + 5.70801 ∆rG' for R_NMNDA + 5.70801 ∆rG' for R_NNAM + 11.416 ∆rG' for R_UGLYCH + 5.70801 ∆rG' for R_CYTD + 5.70801 ∆rG' for R_DCYTD + 5.70801 ∆rG' for R_DCTPD + 5.70801 ∆rG' for R_CSND + 5.70801 ∆rG' for R_GLUN + 5.70801 ∆rG' for R_GMPR + 5.70801 ∆rG' for R_NTRIR2x + 5.70801 ∆rG' for R_ETHAAL + 5.70801 ∆rG' for R_CYSTL + 5.70801 ∆rG' for R_DATPHs + 11.416 ∆rG' for R_DAPAL + 5.70801 ∆rG' for R_ATPHs + 5.70801 ∆rG' for R_GTPHs + 5.70801 ∆rG' for R_NH4tpp + 22.832 ∆rG' for R_HMBS + 5.70801 ∆rG' for R_GLUDy + 5.70801 ∆rG' for R_DAAD + 5.70801 ∆rG' for R_THRD_L + 11.416 ∆rG' for R_SADH + 5.70801 ∆rG' for R_CYSDDS + 5.70801 ∆rG' for R_SERD_D + 5.70801 ∆rG' for R_GGPTRCO + 5.70801 ∆rG' for R_AACTOOR + 5.70801 ∆rG' for R_3AMACHYD + 5.70801 ∆rG' for R_CDGS + 5.70801 ∆rG' for R_CBMD + 5.70801 ∆rG' for R_DHGLYH → 5.70801 ∆rG' for R_ASNS2 + 5.70801 ∆rG' for R_NADS1 + 5.70801 ∆rG' for R_CBMKr + 5.70801 ∆rG' for R_GMPS + 5.70801 ∆rG' for R_GLNS + 5.70801 ∆rG' for R_CCGS  (cytosol)

4464. log reactant concentration of M_asn__L_c (V_LC_asn__L_c)
   5.70801 ∆rG' for R_ASNS2 + 5.70801 ∆rG' for R_ASNt2rpp + 5.70801 ∆rG' for R_ASNS1 → 5.70801 ∆rG' for R_ASNN  (cytosol)

4465. log reactant concentration of M_asp__L_c (V_LC_asp__L_c)
   5.70801 ∆rG' for R_ASNN + 5.70801 ∆rG' for R_ASPabcpp + 5.70801 ∆rG' for R_ASPt2pp + 5.70801 ∆rG' for R_ASPt2_2pp + 5.70801 ∆rG' for R_ASPt2_3pp + 5.70801 ∆rG' for R_SUCASPtpp + 5.70801 ∆rG' for R_ASPtpp → 5.70801 ∆rG' for R_ASPTA + 5.70801 ∆rG' for R_ASPT + 5.70801 ∆rG' for R_ARGSS + 5.70801 ∆rG' for R_ADSS + 5.70801 ∆rG' for R_ASNS2 + 5.70801 ∆rG' for R_ASPCT + 5.70801 ∆rG' for R_ASP1DC + 5.70801 ∆rG' for R_ASPK + 5.70801 ∆rG' for R_ASPO3 + 5.70801 ∆rG' for R_ASPO5 + 5.70801 ∆rG' for R_ASPO4 + 5.70801 ∆rG' for R_ASPO6 + 5.70801 ∆rG' for R_PRASCSi + 5.70801 ∆rG' for R_ASNS1  (cytosol)

4466. log reactant concentration of M_dcamp_c (V_LC_dcamp_c)
   5.70801 ∆rG' for R_ADSS → 5.70801 ∆rG' for R_ADSL1r  (cytosol)

4467. log reactant concentration of M_ala_B_c (V_LC_ala_B_c)
   5.70801 ∆rG' for R_ASP1DC + 5.70801 ∆rG' for R_BALAt2pp → 5.70801 ∆rG' for R_PANTS  (cytosol)

4468. log reactant concentration of M_pnto__R_c (V_LC_pnto__R_c)
   5.70801 ∆rG' for R_PANTS → 5.70801 ∆rG' for R_PNTK  (cytosol)

4469. log reactant concentration of M_4ppan_c (V_LC_4ppan_c)
   5.70801 ∆rG' for R_PNTK → 5.70801 ∆rG' for R_PPNCL2  (cytosol)

4470. log reactant concentration of M_4ppcys_c (V_LC_4ppcys_c)
   5.70801 ∆rG' for R_PPNCL2 → 5.70801 ∆rG' for R_PPCDC  (cytosol)

4471. log reactant concentration of M_pan4p_c (V_LC_pan4p_c)
   5.70801 ∆rG' for R_PPCDC → 5.70801 ∆rG' for R_PTPATi  (cytosol)

4472. log reactant concentration of M_dpcoa_c (V_LC_dpcoa_c)
   5.70801 ∆rG' for R_PTPATi → 5.70801 ∆rG' for R_DPCOAK + 5.70801 ∆rG' for R_TPRDCOAS  (cytosol)

4473. log reactant concentration of M_ade_c (V_LC_ade_c)
   5.70801 ∆rG' for R_PUNP1 + 5.70801 ∆rG' for R_PUNP2 + 5.70801 ∆rG' for R_ADNUC + 5.70801 ∆rG' for R_AMPN + 5.70801 ∆rG' for R_AHCYSNS + 5.70801 ∆rG' for R_ADEt2rpp + 5.70801 ∆rG' for R_MTAN + 5.70801 ∆rG' for R_TPRDCOAS + 5.70801 ∆rG' for R_5DOAN → 5.70801 ∆rG' for R_ADPT + 5.70801 ∆rG' for R_ADD  (cytosol)

4474. log reactant concentration of M_hxan_c (V_LC_hxan_c)
   5.70801 ∆rG' for R_PUNP5 + 5.70801 ∆rG' for R_PUNP6 + 5.70801 ∆rG' for R_ADD + 5.70801 ∆rG' for R_HYXNtpp + 5.70801 ∆rG' for R_INSH → 5.70801 ∆rG' for R_HXPRT + 5.70801 ∆rG' for R_HXAND  (cytosol)

4475. log reactant concentration of M_xan_c (V_LC_xan_c)
   5.70801 ∆rG' for R_PUNP7 + 5.70801 ∆rG' for R_GUAD + 5.70801 ∆rG' for R_XANtpp + 5.70801 ∆rG' for R_XTSNH + 5.70801 ∆rG' for R_XANt2pp + 5.70801 ∆rG' for R_HXAND → 5.70801 ∆rG' for R_XPPT + 5.70801 ∆rG' for R_XAND  (cytosol)

4476. log reactant concentration of M_urate_c (V_LC_urate_c)
   5.70801 ∆rG' for R_XAND + 5.70801 ∆rG' for R_URATEtpp → 5.70801 ∆rG' for R_URIC  (cytosol)

4477. log reactant concentration of M_h2o2_c (V_LC_h2o2_c)
   5.70801 ∆rG' for R_PYAM5PO + 5.70801 ∆rG' for R_URIC + 5.70801 ∆rG' for R_SPODM + 5.70801 ∆rG' for R_ASPO6 + 5.70801 ∆rG' for R_SARCOX + 5.70801 ∆rG' for R_MTRPOX + 5.70801 ∆rG' for R_GGPTRCO + 5.70801 ∆rG' for R_AACTOOR + 5.70801 ∆rG' for R_PDX5POi + 5.70801 ∆rG' for R_SHGO + 5.70801 ∆rG' for R_MOX → 11.416 ∆rG' for R_CAT + 5.70801 ∆rG' for R_NADHPO + 5.70801 ∆rG' for R_GTHPi  (cytosol)

4478. log reactant concentration of M_o2_c (V_LC_o2_c)
   5.70801 ∆rG' for R_SPODM + 5.70801 ∆rG' for R_CAT + 5.70801 ∆rG' for R_O2tpp → 5.70801 ∆rG' for R_PYAM5PO + 5.70801 ∆rG' for R_CINNDO + 5.70801 ∆rG' for R_URIC + 5.70801 ∆rG' for R_3HPPPNH + 11.416 ∆rG' for R_H2SO + 5.70801 ∆rG' for R_HPPPNDO + 5.70801 ∆rG' for R_DHCINDO + 5.70801 ∆rG' for R_TAUDO + 5.70801 ∆rG' for R_PPPNDO + 5.70801 ∆rG' for R_3HCINNMH + 5.70801 ∆rG' for R_FDMO + 2.854 ∆rG' for R_CYTBDpp + 2.854 ∆rG' for R_CYTBD2pp + 5.70801 ∆rG' for R_ASPO6 + 5.70801 ∆rG' for R_FDMO3 + 5.70801 ∆rG' for R_FDMO4 + 5.70801 ∆rG' for R_FDMO6 + 5.70801 ∆rG' for R_FDMO2 + 5.70801 ∆rG' for R_SARCOX + 5.70801 ∆rG' for R_MTRPOX + 11.416 ∆rG' for R_QMO2 + 11.416 ∆rG' for R_QMO3 + 5.70801 ∆rG' for R_GGPTRCO + 5.70801 ∆rG' for R_AACTOOR + 5.70801 ∆rG' for R_PDX5POi + 2.854 ∆rG' for R_CYTBO3_4pp + 5.70801 ∆rG' for R_OMPHHXy + 5.70801 ∆rG' for R_SHGO + 5.70801 ∆rG' for R_MOX + 5.70801 ∆rG' for R_INOSTO + 5.70801 ∆rG' for R_OMMBLHXy + 5.70801 ∆rG' for R_OPHHXy + 5.70801 ∆rG' for R_PACCOAE + 5.70801 ∆rG' for R_PYROX  (cytosol)